pcSecYeast_NG (edkerk/pcSecYeastSpecies): Reactions with no subsystem (part 4 of 121)
Organism: Saccharomyces cerevisiae S288C
21536 reactions and 874 genes.

743. chitin synthase
   UDP-N-acetyl-alpha-D-glucosamine => H+ + UDP + chitin  (cytoplasm)
   Genes: CHS3

744. [1,4-(N-Acetyl-beta-D-glucosaminyl)]n glycanohydrolase
   H2O + chitin => N-Acetyl-D-glucosamine  (cytoplasm)
   Genes: CTS2

745. [1,4-(N-Acetyl-beta-D-glucosaminyl)]n glycanohydrolase
   N-Acetyl-D-glucosamine => H2O + chitin  (cytoplasm)
   Genes: CTS2

746. [1,4-(N-Acetyl-beta-D-glucosaminyl)]n glycanohydrolase
   H2O + chitin => N-Acetyl-D-glucosamine  (cytoplasm)
   Genes: CTS1

747. [1,4-(N-Acetyl-beta-D-glucosaminyl)]n glycanohydrolase
   N-Acetyl-D-glucosamine => H2O + chitin  (cytoplasm)
   Genes: CTS1

748. chitin synthase
   UDP-N-acetyl-alpha-D-glucosamine => H+ + UDP + chitin  (cytoplasm)
   Genes: CHS2

749. chitin synthase
   UDP-N-acetyl-alpha-D-glucosamine => H+ + UDP + chitin  (cytoplasm)
   Genes: CHS1

750. UDP-N-acetylglucosamine diphosphorylase
   diphosphate + UDP-N-acetyl-alpha-D-glucosamine => H+ + UTP + N-acetyl-alpha-D-glucosamine 1-phosphate  (cytoplasm)
   Genes: QRI1

751. CTP synthase (NH3)
   ammonium + ATP + UTP => 2 H+ + phosphate + ADP + CTP  (cytoplasm)
   Genes: URA7

752. CTP synthase (NH3)
   ammonium + ATP + UTP => 2 H+ + phosphate + ADP + CTP  (cytoplasm)
   Genes: URA8

753. galactose-1-phosphate uridylyltransferase
   H+ + UTP + alpha-D-galactose 1-phosphate => diphosphate + UDP-D-galactose  (cytoplasm)
   Genes: GAL7

754. UDPglucose 4-epimerase
   UDP-D-galactose => UDP-D-glucose  (cytoplasm)
   Genes: GAL10

755. glycogen (starch) synthase
   UDP-D-glucose + H2O => H+ + UDP + glycogen  (cytoplasm)
   Genes: GSY1 and GLG2

756. glucan 1,4-alpha-glucosidase
   H2O + glycogen => D-glucose  (cytoplasm)
   Genes: GDB1

757. hexokinase (D-glucose:ATP)
   ATP + D-glucose => H+ + ADP + D-glucose 6-phosphate  (cytoplasm)
   Genes: GLK1

758. glucose-6-phosphate isomerase
   D-glucose 6-phosphate => D-fructose 6-phosphate  (cytoplasm)
   Genes: PGI1

759. mannose-6-phosphate isomerase
   D-fructose 6-phosphate => D-mannose 6-phosphate  (cytoplasm)
   Genes: PMI40

760. mannose-6-phosphate isomerase
   D-mannose 6-phosphate => D-fructose 6-phosphate  (cytoplasm)
   Genes: PMI40

761. phosphofructokinase
   ATP + D-fructose 6-phosphate => H+ + ADP + D-fructose 1,6-bisphosphate  (cytoplasm)
   Genes: PFK2

762. fructose-bisphosphate aldolase
   D-fructose 1,6-bisphosphate => dihydroxyacetone phosphate + glyceraldehyde 3-phosphate  (cytoplasm)
   Genes: FBA1

763. phosphofructokinase
   ATP + D-fructose 6-phosphate => H+ + ADP + D-fructose 1,6-bisphosphate  (cytoplasm)
   Genes: PFK1 and PFK2

764. D-tagatose 6-phosphate 4-epimerase
   D-tagatofuranose 6-phosphate <=> D-fructose 6-phosphate  (cytoplasm)

765. phosphomannomutase
   D-mannose 6-phosphate => D-mannose 1-phosphate  (cytoplasm)
   Genes: SEC53

766. mannose-1-phosphate guanylyltransferase
   H+ + GTP + D-mannose 1-phosphate => diphosphate + GDP-alpha-D-mannose  (cytoplasm)
   Genes: PSA1

767. beta-1,4 mannosyltransferase
   GDP-alpha-D-mannose + N,N'-diacetylchitobiosyldiphosphodolichol => GDP + beta-D-mannosyldiacetylchitobiosyldiphosphodolichol  (cytoplasm)
   Genes: ALG1

768. phosphomannomutase
   D-mannose 1-phosphate => D-mannose 6-phosphate  (cytoplasm)
   Genes: SEC53

769. myo-inositol-1-phosphate synthase
   D-glucose 6-phosphate => 1D-myo-inositol 1-phosphate  (cytoplasm)
   Genes: INO1

770. myo-inositol 1-phosphatase
   H2O + 1D-myo-inositol 1-phosphate => phosphate + myo-inositol  (cytoplasm)
   Genes: INM2

771. myo-inositol 1-phosphatase
   H2O + 1D-myo-inositol 1-phosphate => phosphate + myo-inositol  (cytoplasm)
   Genes: INM1

772. phosphoglucomutase
   D-glucose 6-phosphate => D-glucose 1-phosphate  (cytoplasm)
   Genes: PGM2

773. phosphoglucomutase
   D-glucose 1-phosphate => D-glucose 6-phosphate  (cytoplasm)
   Genes: PGM2

774. phosphoglucomutase
   D-glucose 6-phosphate => D-glucose 1-phosphate  (cytoplasm)
   Genes: PGM1

775. phosphoglucomutase
   D-glucose 1-phosphate => D-glucose 6-phosphate  (cytoplasm)
   Genes: PGM1

776. UDPglucose--hexose-1-phosphate uridylyltransferase
   UDP-D-galactose + D-glucose 1-phosphate => UDP-D-glucose + alpha-D-galactose 1-phosphate  (cytoplasm)
   Genes: GAL7

777. UDPglucose--hexose-1-phosphate uridylyltransferase
   UDP-D-glucose + alpha-D-galactose 1-phosphate => UDP-D-galactose + D-glucose 1-phosphate  (cytoplasm)
   Genes: GAL7

778. UTP-glucose-1-phosphate uridylyltransferase
   H+ + UTP + D-glucose 1-phosphate => UDP-D-glucose + diphosphate  (cytoplasm)
   Genes: YHL012W

779. glycogen (starch) synthase
   UDP-D-glucose + H2O => H+ + UDP + glycogen  (cytoplasm)
   Genes: GSY1 and GLG1

780. glycogen phosphorylase
   phosphate + glycogen => D-glucose 1-phosphate  (cytoplasm)
   Genes: GPH1

781. UTP-glucose-1-phosphate uridylyltransferase
   H+ + UTP + D-glucose 1-phosphate => UDP-D-glucose + diphosphate  (cytoplasm)
   Genes: UGP1

782. glycogen (starch) synthase
   UDP-D-glucose + H2O => H+ + UDP + glycogen  (cytoplasm)
   Genes: GLG2 and GSY2

783. glycogen (starch) synthase
   UDP-D-glucose + H2O => H+ + UDP + glycogen  (cytoplasm)
   Genes: GLG1 and GSY2

784. UDP-glucose:ergosterol glucosyltransferase
   UDP-D-glucose + ergosterol => H+ + UDP + ergosterol 3-beta-D-glucoside  (cytoplasm)
   Genes: ATG26

785. UDPglucose 4-epimerase
   UDP-D-glucose => UDP-D-galactose  (cytoplasm)
   Genes: GAL10

786. UTP-glucose-1-phosphate uridylyltransferase
   UDP-D-glucose + diphosphate => H+ + UTP + D-glucose 1-phosphate  (cytoplasm)
   Genes: YHL012W

787. nucleoside triphosphatase
   H2O + UTP => H+ + UDP + phosphate  (cytoplasm)
   Genes: YND1

788. UTP-glucose-1-phosphate uridylyltransferase
   UDP-D-glucose + diphosphate => H+ + UTP + D-glucose 1-phosphate  (cytoplasm)
   Genes: UGP1

789. hexokinase (D-glucose:ATP)
   ATP + D-glucose => H+ + ADP + D-glucose 6-phosphate  (cytoplasm)
   Genes: HXK1

790. hexokinase (D-glucose:ATP)
   ATP + D-glucose => H+ + ADP + D-glucose 6-phosphate  (cytoplasm)
   Genes: HXK2

791. ATP:D-glucose 6-phosphotransferase
   ATP + D-glucose => ADP + D-glucose 6-phosphate  (cytoplasm)
   Genes: EMI2

792. sucrose glucohydrolase
   D-glucose + D-fructose => H2O + sucrose  (cytoplasm)
   Genes: IMA2

793. sucrose glucohydrolase
   H2O + sucrose => D-glucose + D-fructose  (cytoplasm)
   Genes: IMA2

794. hexokinase (D-fructose:ATP)
   ATP + D-fructose => H+ + ADP + D-fructose 6-phosphate  (cytoplasm)
   Genes: NGK1

795. hexokinase (D-fructose:ATP)
   ATP + D-fructose => H+ + ADP + D-fructose 6-phosphate  (cytoplasm)
   Genes: HXK1

796. hexokinase (D-fructose:ATP)
   ATP + D-fructose => H+ + ADP + D-fructose 6-phosphate  (cytoplasm)
   Genes: HXK2

797. D-Mannitol:NAD+ 2-oxidoreductase
   H+ + NADH + D-fructose => NAD + Mannitol  (cytoplasm)
   Genes: DSF1

798. D-Mannitol:NAD+ 2-oxidoreductase
   NAD + Mannitol => H+ + NADH + D-fructose  (cytoplasm)
   Genes: DSF1

799. D-Mannitol:NAD+ 2-oxidoreductase
   H+ + NADH + D-fructose => NAD + Mannitol  (cytoplasm)
   Genes: MAN2

800. D-Mannitol:NAD+ 2-oxidoreductase
   NAD + Mannitol => H+ + NADH + D-fructose  (cytoplasm)
   Genes: MAN2

801. ATP:D-fructose 6-phosphotransferase
   ATP + D-fructose => H+ + ADP + beta-D-Fructose 6-phosphate  (cytoplasm)
   Genes: NGK1

802. ATP:D-fructose-6-phosphate 2-phosphotransferase
   ATP + beta-D-Fructose 6-phosphate => H+ + ADP + beta-D-fructose 2,6-bisphosphate  (cytoplasm)
   Genes: YLR345W

803. Isomaltose 6-alpha-D-glucanohydrolase
   D-glucose + alpha-D-Glucose => H2O + Isomaltose  (cytoplasm)
   Genes: IMA2

804. Isomaltose 6-alpha-D-glucanohydrolase
   H2O + Isomaltose => D-glucose + alpha-D-Glucose  (cytoplasm)
   Genes: IMA2

805. Dextrin 6-alpha-D-glucanohydrolase
   2 D-glucose => 2 H2O + Dextrin  (cytoplasm)
   Genes: IMA2

806. Dextrin 6-alpha-D-glucanohydrolase
   2 H2O + Dextrin => 2 D-glucose  (cytoplasm)
   Genes: IMA2

807. beta-glucosidase (methyl-alpha-D-glucoside)
   H2O + methyl alpha-D-glucopyranoside <=> D-glucose + methanol  (cytoplasm)

808. ATP:alpha-D-glucose 6-phosphotransferase
   ATP + alpha-D-Glucose => H+ + ADP + alpha-D-Glucose 6-phosphate  (cytoplasm)
   Genes: NGK1

809. alpha-D-Glucose 6-phosphate ketol-isomerase
   alpha-D-Glucose 6-phosphate => beta-D-Glucose 6-phosphate  (cytoplasm)
   Genes: YMR099C

810. alpha-D-Glucose 6-phosphate ketol-isomerase
   beta-D-Glucose 6-phosphate => alpha-D-Glucose 6-phosphate  (cytoplasm)
   Genes: YMR099C

811. Oligo-1,6-glucosidase IMA2 (EC 3.2.1.10) (Alpha-glucosidase) (Isomaltase 2)
   2 alpha-D-Glucose => H2O + Starch  (cytoplasm)
   Genes: IMA2

812. Oligo-1,6-glucosidase IMA2 (EC 3.2.1.10) (Alpha-glucosidase) (Isomaltase 2)
   H2O + Starch => 2 alpha-D-Glucose  (cytoplasm)
   Genes: IMA2

813. stachyose synthase
   sucrose + stachyose => 2 raffinose  (cytoplasm)

814. N-Acetyle-Glucoseamine-transferase
   UDP-N-acetyl-alpha-D-glucosamine + 1-phosphatidyl-1D-myo-inositol (1-16:0, 2-18:1) => H+ + UDP + 6-(N-acetyl-alpha-D-glucosaminyl)-1-phosphatidyl-1D-myo-inositol  (cytoplasm)
   Genes: GPI1 and GPI2 and SPT14 and GPI15 and GPI19 and ERI1

815. GPI-anchor assembly, step 2
   H2O + 6-(N-acetyl-alpha-D-glucosaminyl)-1-phosphatidyl-1D-myo-inositol => H+ + acetate + 6-(alpha-D-glucosaminyl)-1-phosphatidyl-1D-myo-inositol  (cytoplasm)
   Genes: GPI12

816. UDP-N-acetyl-D-glucosamine 2-epimerase
   H2O + UDP-N-acetyl-alpha-D-glucosamine => UDP + N-Acetyl-D-mannosamine  (cytoplasm)

817. N-Acetyl-D-mannosamine 6-phosphotransferase
   ATP + N-Acetyl-D-mannosamine <=> ADP + N-Acetyl-D-mannosamine-6-phosphate  (cytoplasm)

818. phosphorylating
   phosphoenolpyruvate + N-Acetyl-D-mannosamine-6-phosphate <=> H2O + phosphate + N-Acetylneuraminate-9-phosphate  (cytoplasm)

819. N-Acetylneuraminate 9-phosphate phosphohydrolase
   H2O + N-Acetylneuraminate-9-phosphate => phosphate + N-Acetylneuraminate  (cytoplasm)

820. transketolase 2
   D-erythrose 4-phosphate + D-xylulose 5-phosphate => D-fructose 6-phosphate + glyceraldehyde 3-phosphate  (cytoplasm)
   Genes: TKL1

821. phosphofructokinase (s7p)
   ATP + sedoheptulose 7-phosphate => H+ + ADP + sedoheptulose 1,7-bisphosphate  (cytoplasm)
   Genes: PFK2

822. sedoheptulose bisphosphatase
   sedoheptulose 1,7-bisphosphate => phosphate + sedoheptulose 7-phosphate  (cytoplasm)
   Genes: SHB17

823. phosphofructokinase (s7p)
   ATP + sedoheptulose 7-phosphate => H+ + ADP + sedoheptulose 1,7-bisphosphate  (cytoplasm)
   Genes: PFK1 and PFK2

824. aspartate kinase
   ATP + L-aspartate => ADP + 4-phospho-L-aspartate  (cytoplasm)
   Genes: HOM3

825. aspartate-semialdehyde dehydrogenase
   H+ + NADPH + 4-phospho-L-aspartate => phosphate + NADP(+) + L-aspartate 4-semialdehyde  (cytoplasm)
   Genes: HOM2

826. homoserine dehydrogenase (NADH)
   H+ + NADH + L-aspartate 4-semialdehyde => NAD + L-homoserine  (cytoplasm)
   Genes: HOM6

827. homoserine kinase
   ATP + L-homoserine => H+ + ADP + O-phospho-L-homoserine  (cytoplasm)
   Genes: THR1

828. threonine synthase
   H2O + O-phospho-L-homoserine => phosphate + L-threonine  (cytoplasm)
   Genes: THR4

829. L-threonine deaminase
   L-threonine => ammonium + 2-oxobutanoate  (cytoplasm)
   Genes: CHA1

830. threonine aldolase
   L-threonine => acetaldehyde + L-glycine  (cytoplasm)
   Genes: GLY1

831. Cys-Gly metallodipeptidase DUG1 (EC 3.4.13.-) (Deficient in utilization of glutathione protein 1) (GSH degradosomal complex subunit DUG1)
   L-glycine + S-Substituted L-cysteine => H2O + R-S-Cysteinylglycine  (cytoplasm)
   Genes: DUG1

832. Cys-Gly metallodipeptidase DUG1 (EC 3.4.13.-) (Deficient in utilization of glutathione protein 1) (GSH degradosomal complex subunit DUG1)
   H2O + R-S-Cysteinylglycine => L-glycine + S-Substituted L-cysteine  (cytoplasm)
   Genes: DUG1

833. Thiamine thiazole synthase (Thiazole biosynthetic enzyme)
   NAD + L-glycine + Sulfur donor => 3 H2O + nicotinamide + ADP-5-ethyl-4-methylthiazole-2-carboxylate  (cytoplasm)
   Genes: THI4

834. nicotinamidase
   H2O + nicotinamide => ammonium + nicotinate  (cytoplasm)
   Genes: PNC1

835. nicotinamide N-methyltransferase
   S-adenosyl-L-methionine + nicotinamide => S-adenosyl-L-homocysteine + 1-methylnicotinamide  (cytoplasm)
   Genes: NNT1

836. S-adenosyl-L-methionine:carnosine N-methyltransferase
   H+ + S-adenosyl-L-homocysteine + anserine => S-adenosyl-L-methionine + carnosine  (cytoplasm)
   Genes: YNL092W

837. S-adenosyl-methionine delta-24-sterol-c-methyltransferase
   S-adenosyl-L-methionine + zymosterol => H+ + S-adenosyl-L-homocysteine + fecosterol  (cytoplasm)
   Genes: ERG6

838. C-8 sterol isomerase
   fecosterol => episterol  (cytoplasm)
   Genes: ERG2

839. C-5 sterol desaturase
   H+ + NADPH + oxygen + episterol => 2 H2O + NADP(+) + ergosta-5,7,24(28)-trien-3beta-ol  (cytoplasm)
   Genes: ERG3

840. C-22 sterol desaturase (NADP)
   H+ + NADPH + oxygen + ergosta-5,7,24(28)-trien-3beta-ol => 2 H2O + NADP(+) + ergosta-5,7,22,24(28)-tetraen-3beta-ol  (cytoplasm)
   Genes: ERG5

841. trans-aconitate 3-methyltransferase
   S-adenosyl-L-methionine + trans-aconitate => S-adenosyl-L-homocysteine + (2E)-3-(methoxycarbonyl)pent-2-enedioic acid  (cytoplasm)
   Genes: TMT1

842. uroporphyrinogen methyltransferase
   2 S-adenosyl-L-methionine + uroporphyrinogen III => H+ + 2 S-adenosyl-L-homocysteine + precorrin-2  (cytoplasm)
   Genes: MET1

843. sirohydrochlorin dehydrogenase
   NAD + precorrin-2 => H+ + NADH + sirohydrochlorin  (cytoplasm)
   Genes: MET8

844. sirohydrochlorin ferrochetalase
   sirohydrochlorin + iron(2+) => 3 H+ + siroheme  (cytoplasm)
   Genes: MET8

845. cholestenol delta-isomerase, lumped reaction
   oxygen + S-adenosyl-L-methionine + zymosterol => H+ + 2 H2O + S-adenosyl-L-homocysteine + ergosta-5,7,22,24(28)-tetraen-3beta-ol  (cytoplasm)

846. Cytochrome c lysine N-methyltransferase 1 (EC 2.1.1.59)
   S-adenosyl-L-methionine + [cytochrome c]-L-lysine => H+ + S-adenosyl-L-homocysteine + [cytochrome c]-N6-methyl-L-lysine  (cytoplasm)
   Genes: CTM1

847. S-Adenosyl-L-methionine:protein-C-terminal-S-farnesyl-L-cysteine O-methyltransferase
   S-adenosyl-L-methionine + Protein C-terminal S-farnesyl-L-cysteine => S-adenosyl-L-homocysteine + Protein C-terminal S-farnesyl-L-cysteine methyl ester  (cytoplasm)
   Genes: STE14

848. S-adenosyl-L-methionine:carnosine N-methyltransferase
   S-adenosyl-L-methionine + carnosine => H+ + S-adenosyl-L-homocysteine + anserine  (cytoplasm)
   Genes: YNL092W

849. Thiamine thiazole synthase (Thiazole biosynthetic enzyme)
   3 H2O + nicotinamide + ADP-5-ethyl-4-methylthiazole-2-carboxylate => NAD + L-glycine + Sulfur donor  (cytoplasm)
   Genes: THI4

850. threonyl-tRNA synthetase
   ATP + L-threonine + tRNA(Thr) => AMP + diphosphate + Thr-tRNA(Thr)  (cytoplasm)
   Genes: THS1

851. r_YAL060W_peptide_translation
   1534 H2O + 767 ATP + 767 GTP + 24 Ala-tRNA(Ala) + 8 Arg-tRNA(Arg) + 10 Asn-tRNA(Asn) + 22 Asp-tRNA(Asp) + 11 Cys-tRNA(Cys) + 10 Gln-tRNA(Gln) + 25 Glu-tRNA(Glu) + 36 Gly-tRNA(Gly) + 17 His-tRNA(His) + 28 Ile-tRNA(Ile) + 27 Leu-tRNA(Leu) + 31 Lys-tRNA(Lys) + 12 Met-tRNA(Met) + 14 Phe-tRNA(Phe) + 19 Pro-tRNA(Pro) + 26 Ser-tRNA(Ser) + 16 Thr-tRNA(Thr) + 5 Trp-tRNA(Trp) + 6 Tyr-tRNA(Tyr) + 36 Val-tRNA(Val) => 1534 H+ + 1534 phosphate + 767 ADP + 767 GDP + 24 tRNA(Ala) + 8 tRNA(Arg) + 10 tRNA(Asn) + 22 tRNA(Asp) + 11 tRNA(Cys) + 10 tRNA(Gln) + 25 tRNA(Glu) + 36 tRNA(Gly) + 17 tRNA(His) + 28 tRNA(Ile) + 27 tRNA(Leu) + 31 tRNA(Lys) + 12 tRNA(Met) + 14 tRNA(Phe) + 19 tRNA(Pro) + 26 tRNA(Ser) + 16 tRNA(Thr) + 5 tRNA(Trp) + 6 tRNA(Tyr) + 36 tRNA(Val) + YAL060W_peptide  (cytoplasm)

852. YAL060W folding into c
   YAL060W_peptide => YAL060W_folding  (cytoplasm)

853. r_0003_fwd_complex_formation
   YAL060W_folding => r_0003_fwd_complex  (cytoplasm)

854. r_0003_rvs_complex_formation
   YAL060W_folding => r_0003_rvs_complex  (cytoplasm)

855. YAL060W Misfolding
   YAL060W_folding => YAL060W_misfolding  (cytoplasm)

856. YAL060W Misfolding
   YAL060W_misfolding => YAL060W_subunit  (cytoplasm)

857. r_YAL060W_subunit_degradation
   496 H2O + 496 ATP + YAL060W_subunit => 496 H+ + 496 phosphate + 25 L-glutamate + 12 L-methionine + 24 L-alanine + 10 L-glutamine + 496 ADP + 22 L-aspartate + 36 L-glycine + 8 L-arginine + 10 L-asparagine + 26 L-serine + 11 L-cysteine + 17 L-histidine + 28 L-isoleucine + 19 L-proline + 16 L-threonine + 5 L-tryptophan + 6 L-tyrosine + 27 L-leucine + 31 L-lysine + 14 L-phenylalanine + 36 L-valine  (cytoplasm)

858. ATP:L-arginine Nomega-phosphotransferase
   H+ + ADP + N(omega)-phospho-L-arginine <=> ATP + L-arginine  (cytoplasm)

859. seryl-tRNA synthetase
   ATP + L-serine + tRNA(Ser) => AMP + diphosphate + Ser-tRNA(Ser)  (cytoplasm)
   Genes: DIA4

860. r_YAL061W_peptide_translation
   1674 H2O + 837 ATP + 837 GTP + 36 Ala-tRNA(Ala) + 22 Arg-tRNA(Arg) + 17 Asn-tRNA(Asn) + 25 Asp-tRNA(Asp) + 14 Cys-tRNA(Cys) + 6 Gln-tRNA(Gln) + 34 Glu-tRNA(Glu) + 37 Gly-tRNA(Gly) + 18 His-tRNA(His) + 32 Ile-tRNA(Ile) + 32 Leu-tRNA(Leu) + 23 Lys-tRNA(Lys) + 11 Met-tRNA(Met) + 12 Phe-tRNA(Phe) + 18 Pro-tRNA(Pro) + 17 Ser-tRNA(Ser) + 21 Thr-tRNA(Thr) + 5 Trp-tRNA(Trp) + 12 Tyr-tRNA(Tyr) + 26 Val-tRNA(Val) => 1674 H+ + 1674 phosphate + 837 ADP + 837 GDP + 36 tRNA(Ala) + 22 tRNA(Arg) + 17 tRNA(Asn) + 25 tRNA(Asp) + 14 tRNA(Cys) + 6 tRNA(Gln) + 34 tRNA(Glu) + 37 tRNA(Gly) + 18 tRNA(His) + 32 tRNA(Ile) + 32 tRNA(Leu) + 23 tRNA(Lys) + 11 tRNA(Met) + 12 tRNA(Phe) + 18 tRNA(Pro) + 17 tRNA(Ser) + 21 tRNA(Thr) + 5 tRNA(Trp) + 12 tRNA(Tyr) + 26 tRNA(Val) + YAL061W_peptide  (cytoplasm)

861. YAL061W folding into c
   YAL061W_peptide => YAL061W_folding  (cytoplasm)

862. r_4153_fwd_complex_formation
   YAL061W_folding => r_4153_fwd_complex  (cytoplasm)

863. r_4153_rvs_complex_formation
   YAL061W_folding => r_4153_rvs_complex  (cytoplasm)

864. r_4154_fwd_complex_formation
   YAL061W_folding => r_4154_fwd_complex  (cytoplasm)

865. r_4154_rvs_complex_formation
   YAL061W_folding => r_4154_rvs_complex  (cytoplasm)

866. YAL061W Misfolding
   YAL061W_folding => YAL061W_misfolding  (cytoplasm)

867. YAL061W Misfolding
   YAL061W_misfolding => YAL061W_subunit  (cytoplasm)

868. r_YAL061W_subunit_degradation
   542 H2O + 542 ATP + YAL061W_subunit => 542 H+ + 542 phosphate + 34 L-glutamate + 11 L-methionine + 36 L-alanine + 6 L-glutamine + 542 ADP + 25 L-aspartate + 37 L-glycine + 22 L-arginine + 17 L-asparagine + 17 L-serine + 14 L-cysteine + 18 L-histidine + 32 L-isoleucine + 18 L-proline + 21 L-threonine + 5 L-tryptophan + 12 L-tyrosine + 32 L-leucine + 23 L-lysine + 12 L-phenylalanine + 26 L-valine  (cytoplasm)

869. ATP:L-threonyl,bicarbonate adenylyltransferase
   ATP + bicarbonate + L-threonine => H2O + diphosphate + L-Threonylcarbamoyladenylate  (cytoplasm)
   Genes: SUA5

870. threonylcarbamoyladenylate synthase
   ATP + bicarbonate + L-threonine => H2O + diphosphate + TC-AMP  (cytoplasm)

871. L-tryptophan:oxygen 2,3-oxidoreductase (decyclizing)
   oxygen + L-tryptophan => N-formyl-L-kynurenine  (cytoplasm)
   Genes: BNA2

872. N-formyl-L-kynurenine amidohydrolase
   H2O + N-formyl-L-kynurenine => H+ + formate + L-kynurenine  (cytoplasm)
   Genes: BNA7

873. kynurenine 3-monooxygenase
   H+ + NADPH + oxygen + L-kynurenine => H2O + NADP(+) + 3-hydroxy-L-kynurenine  (cytoplasm)
   Genes: BNA4

874. 3-hydroxy-L-kynurenine hydrolase
   H2O + 3-hydroxy-L-kynurenine => 3-hydroxyanthranilate + L-alanine  (cytoplasm)
   Genes: BNA5

875. 3-hydroxyanthranilate 3,4-dioxygenase
   oxygen + 3-hydroxyanthranilate => H+ + 2-amino-3-carboxymuconate-6-semialdehyde  (cytoplasm)
   Genes: BNA1

876. spontaneous 2-amino-3-carboxymuconate-6-semialdehyde to quinolinate
   2-amino-3-carboxymuconate-6-semialdehyde => H2O + quinolinate  (cytoplasm)

877. tryptophanyl-tRNA synthetase
   ATP + L-tryptophan + tRNA(Trp) => AMP + diphosphate + Trp-tRNA(Trp)  (cytoplasm)
   Genes: WRS1

878. r_YAL062W_peptide_translation
   1834 H2O + 917 ATP + 917 GTP + 40 Ala-tRNA(Ala) + 16 Arg-tRNA(Arg) + 21 Asn-tRNA(Asn) + 21 Asp-tRNA(Asp) + 6 Cys-tRNA(Cys) + 18 Gln-tRNA(Gln) + 34 Glu-tRNA(Glu) + 46 Gly-tRNA(Gly) + 4 His-tRNA(His) + 30 Ile-tRNA(Ile) + 27 Leu-tRNA(Leu) + 31 Lys-tRNA(Lys) + 11 Met-tRNA(Met) + 21 Phe-tRNA(Phe) + 14 Pro-tRNA(Pro) + 37 Ser-tRNA(Ser) + 23 Thr-tRNA(Thr) + 6 Trp-tRNA(Trp) + 15 Tyr-tRNA(Tyr) + 37 Val-tRNA(Val) => 1834 H+ + 1834 phosphate + 917 ADP + 917 GDP + 40 tRNA(Ala) + 16 tRNA(Arg) + 21 tRNA(Asn) + 21 tRNA(Asp) + 6 tRNA(Cys) + 18 tRNA(Gln) + 34 tRNA(Glu) + 46 tRNA(Gly) + 4 tRNA(His) + 30 tRNA(Ile) + 27 tRNA(Leu) + 31 tRNA(Lys) + 11 tRNA(Met) + 21 tRNA(Phe) + 14 tRNA(Pro) + 37 tRNA(Ser) + 23 tRNA(Thr) + 6 tRNA(Trp) + 15 tRNA(Tyr) + 37 tRNA(Val) + YAL062W_peptide  (cytoplasm)

879. D-aminoacyl-tRNA deacylase (DTD) (EC 3.1.1.96) (D-tyrosyl-tRNA(Tyr) deacylase) (Gly-tRNA(Ala) deacylase) (EC 3.1.1.-)
   H+ + tRNA(Tyr) + D-tyrosine => H2O + D-tyrosyl-tRNA(Tyr)  (cytoplasm)
   Genes: DTD1

880. D-aminoacyl-tRNA deacylase (DTD) (EC 3.1.1.96) (D-tyrosyl-tRNA(Tyr) deacylase) (Gly-tRNA(Ala) deacylase) (EC 3.1.1.-)
   H2O + D-tyrosyl-tRNA(Tyr) => H+ + tRNA(Tyr) + D-tyrosine  (cytoplasm)
   Genes: DTD1

881. valyl-tRNA synthetase
   ATP + L-valine + tRNA(Val) => AMP + diphosphate + Val-tRNA(Val)  (cytoplasm)
   Genes: VAS1

882. r_YAR015W_peptide_translation
   1230 H2O + 615 ATP + 615 GTP + 19 Ala-tRNA(Ala) + 12 Arg-tRNA(Arg) + 9 Asn-tRNA(Asn) + 21 Asp-tRNA(Asp) + Cys-tRNA(Cys) + 9 Gln-tRNA(Gln) + 26 Glu-tRNA(Glu) + 19 Gly-tRNA(Gly) + 6 His-tRNA(His) + 22 Ile-tRNA(Ile) + 29 Leu-tRNA(Leu) + 29 Lys-tRNA(Lys) + 4 Met-tRNA(Met) + 11 Phe-tRNA(Phe) + 13 Pro-tRNA(Pro) + 20 Ser-tRNA(Ser) + 19 Thr-tRNA(Thr) + 5 Trp-tRNA(Trp) + 12 Tyr-tRNA(Tyr) + 21 Val-tRNA(Val) => 1230 H+ + 1230 phosphate + 615 ADP + 615 GDP + 19 tRNA(Ala) + 12 tRNA(Arg) + 9 tRNA(Asn) + 21 tRNA(Asp) + tRNA(Cys) + 9 tRNA(Gln) + 26 tRNA(Glu) + 19 tRNA(Gly) + 6 tRNA(His) + 22 tRNA(Ile) + 29 tRNA(Leu) + 29 tRNA(Lys) + 4 tRNA(Met) + 11 tRNA(Phe) + 13 tRNA(Pro) + 20 tRNA(Ser) + 19 tRNA(Thr) + 5 tRNA(Trp) + 12 tRNA(Tyr) + 21 tRNA(Val) + YAR015W_peptide  (cytoplasm)

883. r_YAR035W_peptide_translation
   2754 H2O + 1377 ATP + 1377 GTP + 53 Ala-tRNA(Ala) + 46 Arg-tRNA(Arg) + 31 Asn-tRNA(Asn) + 48 Asp-tRNA(Asp) + 11 Cys-tRNA(Cys) + 36 Gln-tRNA(Gln) + 29 Glu-tRNA(Glu) + 33 Gly-tRNA(Gly) + 19 His-tRNA(His) + 32 Ile-tRNA(Ile) + 67 Leu-tRNA(Leu) + 26 Lys-tRNA(Lys) + 10 Met-tRNA(Met) + 33 Phe-tRNA(Phe) + 30 Pro-tRNA(Pro) + 56 Ser-tRNA(Ser) + 52 Thr-tRNA(Thr) + 10 Trp-tRNA(Trp) + 27 Tyr-tRNA(Tyr) + 39 Val-tRNA(Val) => 2754 H+ + 2754 phosphate + 1377 ADP + 1377 GDP + 53 tRNA(Ala) + 46 tRNA(Arg) + 31 tRNA(Asn) + 48 tRNA(Asp) + 11 tRNA(Cys) + 36 tRNA(Gln) + 29 tRNA(Glu) + 33 tRNA(Gly) + 19 tRNA(His) + 32 tRNA(Ile) + 67 tRNA(Leu) + 26 tRNA(Lys) + 10 tRNA(Met) + 33 tRNA(Phe) + 30 tRNA(Pro) + 56 tRNA(Ser) + 52 tRNA(Thr) + 10 tRNA(Trp) + 27 tRNA(Tyr) + 39 tRNA(Val) + YAR035W_peptide  (cytoplasm)

884. r_YAR071W_peptide_translation
   1874 H2O + 937 ATP + 937 GTP + 29 Ala-tRNA(Ala) + 15 Arg-tRNA(Arg) + 33 Asn-tRNA(Asn) + 34 Asp-tRNA(Asp) + 9 Cys-tRNA(Cys) + 15 Gln-tRNA(Gln) + 24 Glu-tRNA(Glu) + 29 Gly-tRNA(Gly) + 9 His-tRNA(His) + 23 Ile-tRNA(Ile) + 35 Leu-tRNA(Leu) + 26 Lys-tRNA(Lys) + 9 Met-tRNA(Met) + 26 Phe-tRNA(Phe) + 13 Pro-tRNA(Pro) + 39 Ser-tRNA(Ser) + 37 Thr-tRNA(Thr) + 7 Trp-tRNA(Trp) + 28 Tyr-tRNA(Tyr) + 28 Val-tRNA(Val) => 1874 H+ + 1874 phosphate + 937 ADP + 937 GDP + 29 tRNA(Ala) + 15 tRNA(Arg) + 33 tRNA(Asn) + 34 tRNA(Asp) + 9 tRNA(Cys) + 15 tRNA(Gln) + 24 tRNA(Glu) + 29 tRNA(Gly) + 9 tRNA(His) + 23 tRNA(Ile) + 35 tRNA(Leu) + 26 tRNA(Lys) + 9 tRNA(Met) + 26 tRNA(Phe) + 13 tRNA(Pro) + 39 tRNA(Ser) + 37 tRNA(Thr) + 7 tRNA(Trp) + 28 tRNA(Tyr) + 28 tRNA(Val) + YAR071W_peptide  (cytoplasm)

885. YAR071W signal peptide recognition
   YAR071W_peptide => YAR071W_translocate_1  (cytoplasm)

886. YAR071W signal peptide recognition
   YAR071W_translocate_1 => YAR071W_translocate_2  (cytoplasm)

887. Biding of YAR071W-SRPC-SRC to the translocator SEC61C SRCPC and SRC dissociation
   2 H2O + 2 GTP + YAR071W_translocate_2 => H+ + 2 phosphate + 2 GDP + YAR071W_translocate_3  (cytoplasm)

888. Biding of YAR071W-SRPC-SRC to the translocator SEC61C alternative SRCPC and SRC dissociation
   2 H2O + 2 GTP + YAR071W_translocate_2 => H+ + 2 phosphate + 2 GDP + YAR071W_translocate_3  (cytoplasm)

889. r_YBL011W_peptide_translation
   3042 H2O + 1521 ATP + 1521 GTP + 50 Ala-tRNA(Ala) + 38 Arg-tRNA(Arg) + 33 Asn-tRNA(Asn) + 36 Asp-tRNA(Asp) + 9 Cys-tRNA(Cys) + 21 Gln-tRNA(Gln) + 63 Glu-tRNA(Glu) + 38 Gly-tRNA(Gly) + 19 His-tRNA(His) + 55 Ile-tRNA(Ile) + 65 Leu-tRNA(Leu) + 59 Lys-tRNA(Lys) + 20 Met-tRNA(Met) + 38 Phe-tRNA(Phe) + 37 Pro-tRNA(Pro) + 64 Ser-tRNA(Ser) + 37 Thr-tRNA(Thr) + 4 Trp-tRNA(Trp) + 24 Tyr-tRNA(Tyr) + 50 Val-tRNA(Val) => 3042 H+ + 3042 phosphate + 1521 ADP + 1521 GDP + 50 tRNA(Ala) + 38 tRNA(Arg) + 33 tRNA(Asn) + 36 tRNA(Asp) + 9 tRNA(Cys) + 21 tRNA(Gln) + 63 tRNA(Glu) + 38 tRNA(Gly) + 19 tRNA(His) + 55 tRNA(Ile) + 65 tRNA(Leu) + 59 tRNA(Lys) + 20 tRNA(Met) + 38 tRNA(Phe) + 37 tRNA(Pro) + 64 tRNA(Ser) + 37 tRNA(Thr) + 4 tRNA(Trp) + 24 tRNA(Tyr) + 50 tRNA(Val) + YBL011W_peptide  (cytoplasm)

890. YBL011W_Post_translation_PSTA_sec_RAC_complex
   YBL011W_peptide => YBL011W_translocate_1  (cytoplasm)

891. YBL011W_Post_translation_PSTA_sec_Ssa1_Ydj1_Snl1_complex
   H2O + ATP + YBL011W_translocate_1 => H+ + phosphate + ADP + YBL011W_translocate_2  (cytoplasm)

892. YBL011W_Post_translation_PSTA_sec_SEC61SEC63C_complex
   YBL011W_translocate_2 => YBL011W_translocate_3  (cytoplasm)

893. r_YBL013W_peptide_translation
   1610 H2O + 805 ATP + 805 GTP + 35 Ala-tRNA(Ala) + 32 Arg-tRNA(Arg) + 19 Asn-tRNA(Asn) + 20 Asp-tRNA(Asp) + 9 Cys-tRNA(Cys) + 19 Gln-tRNA(Gln) + 16 Glu-tRNA(Glu) + 25 Gly-tRNA(Gly) + 8 His-tRNA(His) + 21 Ile-tRNA(Ile) + 50 Leu-tRNA(Leu) + 22 Lys-tRNA(Lys) + 10 Met-tRNA(Met) + 17 Phe-tRNA(Phe) + 25 Pro-tRNA(Pro) + 23 Ser-tRNA(Ser) + 23 Thr-tRNA(Thr) + 2 Trp-tRNA(Trp) + 7 Tyr-tRNA(Tyr) + 19 Val-tRNA(Val) => 1610 H+ + 1610 phosphate + 805 ADP + 805 GDP + 35 tRNA(Ala) + 32 tRNA(Arg) + 19 tRNA(Asn) + 20 tRNA(Asp) + 9 tRNA(Cys) + 19 tRNA(Gln) + 16 tRNA(Glu) + 25 tRNA(Gly) + 8 tRNA(His) + 21 tRNA(Ile) + 50 tRNA(Leu) + 22 tRNA(Lys) + 10 tRNA(Met) + 17 tRNA(Phe) + 25 tRNA(Pro) + 23 tRNA(Ser) + 23 tRNA(Thr) + 2 tRNA(Trp) + 7 tRNA(Tyr) + 19 tRNA(Val) + YBL013W_peptide  (cytoplasm)

894. r_YBL015W_peptide_translation
   2110 H2O + 1055 ATP + 1055 GTP + 40 Ala-tRNA(Ala) + 26 Arg-tRNA(Arg) + 30 Asn-tRNA(Asn) + 34 Asp-tRNA(Asp) + 4 Cys-tRNA(Cys) + 14 Gln-tRNA(Gln) + 33 Glu-tRNA(Glu) + 34 Gly-tRNA(Gly) + 20 His-tRNA(His) + 33 Ile-tRNA(Ile) + 44 Leu-tRNA(Leu) + 34 Lys-tRNA(Lys) + 14 Met-tRNA(Met) + 22 Phe-tRNA(Phe) + 34 Pro-tRNA(Pro) + 28 Ser-tRNA(Ser) + 27 Thr-tRNA(Thr) + 5 Trp-tRNA(Trp) + 13 Tyr-tRNA(Tyr) + 38 Val-tRNA(Val) => 2110 H+ + 2110 phosphate + 1055 ADP + 1055 GDP + 40 tRNA(Ala) + 26 tRNA(Arg) + 30 tRNA(Asn) + 34 tRNA(Asp) + 4 tRNA(Cys) + 14 tRNA(Gln) + 33 tRNA(Glu) + 34 tRNA(Gly) + 20 tRNA(His) + 33 tRNA(Ile) + 44 tRNA(Leu) + 34 tRNA(Lys) + 14 tRNA(Met) + 22 tRNA(Phe) + 34 tRNA(Pro) + 28 tRNA(Ser) + 27 tRNA(Thr) + 5 tRNA(Trp) + 13 tRNA(Tyr) + 38 tRNA(Val) + YBL015W_peptide  (cytoplasm)

895. YBL015W folding into c
   YBL015W_peptide => YBL015W_folding  (cytoplasm)

896. r_0111_complex_formation
   YBL015W_folding => r_0111_complex  (cytoplasm)

897. r_4039_fwd_complex_formation
   YBL015W_folding => r_4039_fwd_complex  (cytoplasm)

898. r_4039_rvs_complex_formation
   YBL015W_folding => r_4039_rvs_complex  (cytoplasm)

899. YBL015W Misfolding
   YBL015W_folding => YBL015W_misfolding  (cytoplasm)

900. YBL015W Misfolding
   YBL015W_misfolding => YBL015W_subunit  (cytoplasm)

901. r_YBL015W_subunit_degradation
   683 H2O + 683 ATP + YBL015W_subunit => 683 H+ + 683 phosphate + 33 L-glutamate + 14 L-methionine + 40 L-alanine + 14 L-glutamine + 683 ADP + 34 L-aspartate + 34 L-glycine + 26 L-arginine + 30 L-asparagine + 28 L-serine + 4 L-cysteine + 20 L-histidine + 33 L-isoleucine + 34 L-proline + 27 L-threonine + 5 L-tryptophan + 13 L-tyrosine + 44 L-leucine + 34 L-lysine + 22 L-phenylalanine + 38 L-valine  (cytoplasm)

902. r_YBL020W_peptide_translation
   2302 H2O + 1151 ATP + 1151 GTP + 28 Ala-tRNA(Ala) + 22 Arg-tRNA(Arg) + 30 Asn-tRNA(Asn) + 17 Asp-tRNA(Asp) + 7 Cys-tRNA(Cys) + 21 Gln-tRNA(Gln) + 24 Glu-tRNA(Glu) + 26 Gly-tRNA(Gly) + 7 His-tRNA(His) + 57 Ile-tRNA(Ile) + 81 Leu-tRNA(Leu) + 33 Lys-tRNA(Lys) + 11 Met-tRNA(Met) + 55 Phe-tRNA(Phe) + 13 Pro-tRNA(Pro) + 48 Ser-tRNA(Ser) + 32 Thr-tRNA(Thr) + 9 Trp-tRNA(Trp) + 23 Tyr-tRNA(Tyr) + 31 Val-tRNA(Val) => 2302 H+ + 2302 phosphate + 1151 ADP + 1151 GDP + 28 tRNA(Ala) + 22 tRNA(Arg) + 30 tRNA(Asn) + 17 tRNA(Asp) + 7 tRNA(Cys) + 21 tRNA(Gln) + 24 tRNA(Glu) + 26 tRNA(Gly) + 7 tRNA(His) + 57 tRNA(Ile) + 81 tRNA(Leu) + 33 tRNA(Lys) + 11 tRNA(Met) + 55 tRNA(Phe) + 13 tRNA(Pro) + 48 tRNA(Ser) + 32 tRNA(Thr) + 9 tRNA(Trp) + 23 tRNA(Tyr) + 31 tRNA(Val) + YBL020W_peptide  (cytoplasm)

903. YBL020W signal peptide recognition
   YBL020W_peptide => YBL020W_translocate_1  (cytoplasm)

904. YBL020W signal peptide recognition
   YBL020W_translocate_1 => YBL020W_translocate_2  (cytoplasm)

905. Biding of YBL020W-SRPC-SRC to the translocator SEC61C SRCPC and SRC dissociation
   2 H2O + 2 GTP + YBL020W_translocate_2 => H+ + 2 phosphate + 2 GDP + YBL020W_translocate_3  (cytoplasm)

906. Biding of YBL020W-SRPC-SRC to the translocator SEC61C alternative SRCPC and SRC dissociation
   2 H2O + 2 GTP + YBL020W_translocate_2 => H+ + 2 phosphate + 2 GDP + YBL020W_translocate_3  (cytoplasm)

907. r_YBL030C_peptide_translation
   1278 H2O + 639 ATP + 639 GTP + 34 Ala-tRNA(Ala) + 15 Arg-tRNA(Arg) + 9 Asn-tRNA(Asn) + 14 Asp-tRNA(Asp) + 4 Cys-tRNA(Cys) + 10 Gln-tRNA(Gln) + 8 Glu-tRNA(Glu) + 35 Gly-tRNA(Gly) + 13 Ile-tRNA(Ile) + 34 Leu-tRNA(Leu) + 27 Lys-tRNA(Lys) + 11 Met-tRNA(Met) + 20 Phe-tRNA(Phe) + 10 Pro-tRNA(Pro) + 23 Ser-tRNA(Ser) + 15 Thr-tRNA(Thr) + 3 Trp-tRNA(Trp) + 13 Tyr-tRNA(Tyr) + 21 Val-tRNA(Val) => 1278 H+ + 1278 phosphate + 639 ADP + 639 GDP + 34 tRNA(Ala) + 15 tRNA(Arg) + 9 tRNA(Asn) + 14 tRNA(Asp) + 4 tRNA(Cys) + 10 tRNA(Gln) + 8 tRNA(Glu) + 35 tRNA(Gly) + 13 tRNA(Ile) + 34 tRNA(Leu) + 27 tRNA(Lys) + 11 tRNA(Met) + 20 tRNA(Phe) + 10 tRNA(Pro) + 23 tRNA(Ser) + 15 tRNA(Thr) + 3 tRNA(Trp) + 13 tRNA(Tyr) + 21 tRNA(Val) + YBL030C_peptide  (cytoplasm)

908. r_YBL033C_peptide_translation
   1386 H2O + 693 ATP + 693 GTP + 22 Ala-tRNA(Ala) + 25 Arg-tRNA(Arg) + 20 Asn-tRNA(Asn) + 26 Asp-tRNA(Asp) + 7 Cys-tRNA(Cys) + 14 Gln-tRNA(Gln) + 22 Glu-tRNA(Glu) + 31 Gly-tRNA(Gly) + 11 His-tRNA(His) + 20 Ile-tRNA(Ile) + 35 Leu-tRNA(Leu) + 16 Lys-tRNA(Lys) + 7 Met-tRNA(Met) + 6 Phe-tRNA(Phe) + 13 Pro-tRNA(Pro) + 21 Ser-tRNA(Ser) + 22 Thr-tRNA(Thr) + 3 Trp-tRNA(Trp) + 10 Tyr-tRNA(Tyr) + 15 Val-tRNA(Val) => 1386 H+ + 1386 phosphate + 693 ADP + 693 GDP + 22 tRNA(Ala) + 25 tRNA(Arg) + 20 tRNA(Asn) + 26 tRNA(Asp) + 7 tRNA(Cys) + 14 tRNA(Gln) + 22 tRNA(Glu) + 31 tRNA(Gly) + 11 tRNA(His) + 20 tRNA(Ile) + 35 tRNA(Leu) + 16 tRNA(Lys) + 7 tRNA(Met) + 6 tRNA(Phe) + 13 tRNA(Pro) + 21 tRNA(Ser) + 22 tRNA(Thr) + 3 tRNA(Trp) + 10 tRNA(Tyr) + 15 tRNA(Val) + YBL033C_peptide  (cytoplasm)

909. r_YBL039C_peptide_translation
   2322 H2O + 1161 ATP + 1161 GTP + 30 Ala-tRNA(Ala) + 21 Arg-tRNA(Arg) + 20 Asn-tRNA(Asn) + 35 Asp-tRNA(Asp) + 8 Cys-tRNA(Cys) + 15 Gln-tRNA(Gln) + 48 Glu-tRNA(Glu) + 48 Gly-tRNA(Gly) + 20 His-tRNA(His) + 40 Ile-tRNA(Ile) + 55 Leu-tRNA(Leu) + 45 Lys-tRNA(Lys) + 18 Met-tRNA(Met) + 19 Phe-tRNA(Phe) + 23 Pro-tRNA(Pro) + 30 Ser-tRNA(Ser) + 35 Thr-tRNA(Thr) + 6 Trp-tRNA(Trp) + 18 Tyr-tRNA(Tyr) + 46 Val-tRNA(Val) => 2322 H+ + 2322 phosphate + 1161 ADP + 1161 GDP + 30 tRNA(Ala) + 21 tRNA(Arg) + 20 tRNA(Asn) + 35 tRNA(Asp) + 8 tRNA(Cys) + 15 tRNA(Gln) + 48 tRNA(Glu) + 48 tRNA(Gly) + 20 tRNA(His) + 40 tRNA(Ile) + 55 tRNA(Leu) + 45 tRNA(Lys) + 18 tRNA(Met) + 19 tRNA(Phe) + 23 tRNA(Pro) + 30 tRNA(Ser) + 35 tRNA(Thr) + 6 tRNA(Trp) + 18 tRNA(Tyr) + 46 tRNA(Val) + YBL039C_peptide  (cytoplasm)

910. r_YBL042C_peptide_translation
   2562 H2O + 1281 ATP + 1281 GTP + 49 Ala-tRNA(Ala) + 21 Arg-tRNA(Arg) + 35 Asn-tRNA(Asn) + 30 Asp-tRNA(Asp) + 11 Cys-tRNA(Cys) + 11 Gln-tRNA(Gln) + 24 Glu-tRNA(Glu) + 41 Gly-tRNA(Gly) + 5 His-tRNA(His) + 58 Ile-tRNA(Ile) + 56 Leu-tRNA(Leu) + 34 Lys-tRNA(Lys) + 11 Met-tRNA(Met) + 43 Phe-tRNA(Phe) + 22 Pro-tRNA(Pro) + 52 Ser-tRNA(Ser) + 40 Thr-tRNA(Thr) + 20 Trp-tRNA(Trp) + 36 Tyr-tRNA(Tyr) + 41 Val-tRNA(Val) => 2562 H+ + 2562 phosphate + 1281 ADP + 1281 GDP + 49 tRNA(Ala) + 21 tRNA(Arg) + 35 tRNA(Asn) + 30 tRNA(Asp) + 11 tRNA(Cys) + 11 tRNA(Gln) + 24 tRNA(Glu) + 41 tRNA(Gly) + 5 tRNA(His) + 58 tRNA(Ile) + 56 tRNA(Leu) + 34 tRNA(Lys) + 11 tRNA(Met) + 43 tRNA(Phe) + 22 tRNA(Pro) + 52 tRNA(Ser) + 40 tRNA(Thr) + 20 tRNA(Trp) + 36 tRNA(Tyr) + 41 tRNA(Val) + YBL042C_peptide  (cytoplasm)

911. YBL042C_Post_translation_PSTA_sec_RAC_complex
   YBL042C_peptide => YBL042C_translocate_1  (cytoplasm)

912. YBL042C_Post_translation_PSTA_sec_Ssa1_Ydj1_Snl1_complex
   H2O + ATP + YBL042C_translocate_1 => H+ + phosphate + ADP + YBL042C_translocate_2  (cytoplasm)

913. YBL042C_Post_translation_PSTA_sec_SEC61SEC63C_complex
   YBL042C_translocate_2 => YBL042C_translocate_3  (cytoplasm)

914. r_YBL045C_peptide_translation
   1834 H2O + 917 ATP + 917 GTP + 38 Ala-tRNA(Ala) + 15 Arg-tRNA(Arg) + 36 Asn-tRNA(Asn) + 22 Asp-tRNA(Asp) + Cys-tRNA(Cys) + 19 Gln-tRNA(Gln) + 25 Glu-tRNA(Glu) + 26 Gly-tRNA(Gly) + 9 His-tRNA(His) + 21 Ile-tRNA(Ile) + 53 Leu-tRNA(Leu) + 31 Lys-tRNA(Lys) + 7 Met-tRNA(Met) + 20 Phe-tRNA(Phe) + 13 Pro-tRNA(Pro) + 47 Ser-tRNA(Ser) + 27 Thr-tRNA(Thr) + 7 Trp-tRNA(Trp) + 8 Tyr-tRNA(Tyr) + 33 Val-tRNA(Val) => 1834 H+ + 1834 phosphate + 917 ADP + 917 GDP + 38 tRNA(Ala) + 15 tRNA(Arg) + 36 tRNA(Asn) + 22 tRNA(Asp) + tRNA(Cys) + 19 tRNA(Gln) + 25 tRNA(Glu) + 26 tRNA(Gly) + 9 tRNA(His) + 21 tRNA(Ile) + 53 tRNA(Leu) + 31 tRNA(Lys) + 7 tRNA(Met) + 20 tRNA(Phe) + 13 tRNA(Pro) + 47 tRNA(Ser) + 27 tRNA(Thr) + 7 tRNA(Trp) + 8 tRNA(Tyr) + 33 tRNA(Val) + YBL045C_peptide  (cytoplasm)

915. r_YBL064C_peptide_translation
   1050 H2O + 525 ATP + 525 GTP + 17 Ala-tRNA(Ala) + 11 Arg-tRNA(Arg) + 12 Asn-tRNA(Asn) + 20 Asp-tRNA(Asp) + 3 Cys-tRNA(Cys) + 11 Gln-tRNA(Gln) + 11 Glu-tRNA(Glu) + 11 Gly-tRNA(Gly) + 3 His-tRNA(His) + 20 Ile-tRNA(Ile) + 17 Leu-tRNA(Leu) + 25 Lys-tRNA(Lys) + 3 Met-tRNA(Met) + 18 Phe-tRNA(Phe) + 15 Pro-tRNA(Pro) + 17 Ser-tRNA(Ser) + 18 Thr-tRNA(Thr) + 4 Trp-tRNA(Trp) + 5 Tyr-tRNA(Tyr) + 21 Val-tRNA(Val) => 1050 H+ + 1050 phosphate + 525 ADP + 525 GDP + 17 tRNA(Ala) + 11 tRNA(Arg) + 12 tRNA(Asn) + 20 tRNA(Asp) + 3 tRNA(Cys) + 11 tRNA(Gln) + 11 tRNA(Glu) + 11 tRNA(Gly) + 3 tRNA(His) + 20 tRNA(Ile) + 17 tRNA(Leu) + 25 tRNA(Lys) + 3 tRNA(Met) + 18 tRNA(Phe) + 15 tRNA(Pro) + 17 tRNA(Ser) + 18 tRNA(Thr) + 4 tRNA(Trp) + 5 tRNA(Tyr) + 21 tRNA(Val) + YBL064C_peptide  (cytoplasm)

916. r_YBL068W_peptide_translation
   1310 H2O + 655 ATP + 655 GTP + 31 Ala-tRNA(Ala) + 14 Arg-tRNA(Arg) + 16 Asn-tRNA(Asn) + 24 Asp-tRNA(Asp) + 5 Cys-tRNA(Cys) + 10 Gln-tRNA(Gln) + 17 Glu-tRNA(Glu) + 16 Gly-tRNA(Gly) + 10 His-tRNA(His) + 29 Ile-tRNA(Ile) + 32 Leu-tRNA(Leu) + 21 Lys-tRNA(Lys) + 8 Met-tRNA(Met) + 9 Phe-tRNA(Phe) + 12 Pro-tRNA(Pro) + 23 Ser-tRNA(Ser) + 19 Thr-tRNA(Thr) + 7 Tyr-tRNA(Tyr) + 24 Val-tRNA(Val) => 1310 H+ + 1310 phosphate + 655 ADP + 655 GDP + 31 tRNA(Ala) + 14 tRNA(Arg) + 16 tRNA(Asn) + 24 tRNA(Asp) + 5 tRNA(Cys) + 10 tRNA(Gln) + 17 tRNA(Glu) + 16 tRNA(Gly) + 10 tRNA(His) + 29 tRNA(Ile) + 32 tRNA(Leu) + 21 tRNA(Lys) + 8 tRNA(Met) + 9 tRNA(Phe) + 12 tRNA(Pro) + 23 tRNA(Ser) + 19 tRNA(Thr) + 7 tRNA(Tyr) + 24 tRNA(Val) + YBL068W_peptide  (cytoplasm)

917. YBL068W folding into c
   YBL068W_peptide => YBL068W_folding  (cytoplasm)

918. r_0916_3_complex_formation
   YKL181W_folding + YBL068W_folding => r_0916_3_complex  (cytoplasm)

919. r_0916_5_complex_formation
   YBL068W_folding + YOL061W_folding => r_0916_5_complex  (cytoplasm)

920. YBL068W Misfolding
   YBL068W_folding => YBL068W_misfolding  (cytoplasm)

921. YBL068W Misfolding
   YBL068W_misfolding => YBL068W_subunit  (cytoplasm)

922. r_YBL068W_subunit_degradation
   423 H2O + 423 ATP + YBL068W_subunit => 423 H+ + 423 phosphate + 17 L-glutamate + 8 L-methionine + 31 L-alanine + 10 L-glutamine + 423 ADP + 24 L-aspartate + 16 L-glycine + 14 L-arginine + 16 L-asparagine + 23 L-serine + 5 L-cysteine + 10 L-histidine + 29 L-isoleucine + 12 L-proline + 19 L-threonine + 7 L-tyrosine + 32 L-leucine + 21 L-lysine + 9 L-phenylalanine + 24 L-valine  (cytoplasm)

923. r_YBL076C_peptide_translation
   4294 H2O + 2147 ATP + 2147 GTP + 56 Ala-tRNA(Ala) + 46 Arg-tRNA(Arg) + 46 Asn-tRNA(Asn) + 78 Asp-tRNA(Asp) + 9 Cys-tRNA(Cys) + 24 Gln-tRNA(Gln) + 79 Glu-tRNA(Glu) + 57 Gly-tRNA(Gly) + 20 His-tRNA(His) + 67 Ile-tRNA(Ile) + 99 Leu-tRNA(Leu) + 93 Lys-tRNA(Lys) + 19 Met-tRNA(Met) + 53 Phe-tRNA(Phe) + 45 Pro-tRNA(Pro) + 71 Ser-tRNA(Ser) + 58 Thr-tRNA(Thr) + 22 Trp-tRNA(Trp) + 47 Tyr-tRNA(Tyr) + 84 Val-tRNA(Val) => 4294 H+ + 4294 phosphate + 2147 ADP + 2147 GDP + 56 tRNA(Ala) + 46 tRNA(Arg) + 46 tRNA(Asn) + 78 tRNA(Asp) + 9 tRNA(Cys) + 24 tRNA(Gln) + 79 tRNA(Glu) + 57 tRNA(Gly) + 20 tRNA(His) + 67 tRNA(Ile) + 99 tRNA(Leu) + 93 tRNA(Lys) + 19 tRNA(Met) + 53 tRNA(Phe) + 45 tRNA(Pro) + 71 tRNA(Ser) + 58 tRNA(Thr) + 22 tRNA(Trp) + 47 tRNA(Tyr) + 84 tRNA(Val) + YBL076C_peptide  (cytoplasm)

924. YBL076C folding into c
   YBL076C_peptide => YBL076C_folding  (cytoplasm)

925. r_0665_complex_formation
   YBL076C_folding => r_0665_complex  (cytoplasm)

926. YBL076C Misfolding
   YBL076C_folding => YBL076C_misfolding  (cytoplasm)

927. YBL076C Misfolding
   YBL076C_misfolding => YBL076C_subunit  (cytoplasm)

928. r_YBL076C_subunit_degradation
   1393 H2O + 1393 ATP + YBL076C_subunit => 1393 H+ + 1393 phosphate + 79 L-glutamate + 19 L-methionine + 56 L-alanine + 24 L-glutamine + 1393 ADP + 78 L-aspartate + 57 L-glycine + 46 L-arginine + 46 L-asparagine + 71 L-serine + 9 L-cysteine + 20 L-histidine + 67 L-isoleucine + 45 L-proline + 58 L-threonine + 22 L-tryptophan + 47 L-tyrosine + 99 L-leucine + 93 L-lysine + 53 L-phenylalanine + 84 L-valine  (cytoplasm)